One subsystem of AGORA2 Yersinia enterocolitica NFO, a genome-scale metabolic model of Yersinia enterocolitica NFO, version 2.01: 4 reactions and 4 genes.

1. (3S)-3-Hydroxyacyl-CoA:NAD+ oxidoreductase
   (Hydroxymethylphenyl)succinyl-CoA + NAD+ ⇌ Benzoylsuccinyl-CoA + H+ + NADH  (cytosol)
   Genes: NFO_RS20785 or NFO_RS08195

2. 3-Methylbenzaldehyde: NADP+ Oxidoreductase
   3-Methylbenzaldehyde + H2O + NADP+ ⇌ 2 H+ + m-toluate + NADPH  (cytosol)
   Genes: WP_019079002.1

3. benzaldehyde:NADP+ oxidoreductase
   Benzaldehyde + H2O + NADP+ ⇌ benzoate + 2 H+ + NADPH  (cytosol)
   Genes: WP_019079002.1

4. 4-Carboxymethyl-4-methylbut-2-en-1,4-olide methylmutase
   4-Methylmuconolactone ⇌ 3-Methylmuconolactone  (cytosol)
   Genes: WP_019081250.1

Subsystem: Toluene degradation